1496.4688.PATRIC.KEGGprot.bhi (csbl/cdifficile_diet_interactions): Cysteine and methionine metabolism
Organism: an organism or community that the file does not name
26 reactions and 37 genes.
The model file names no subsystems; reactions are grouped by the subsystem or pathway that their identifiers have in BiGG, VMH, KEGG or MetaCyc, so a group may be only a fragment of its pathway.
Identifiers like cdf:CD630_34410 are KEGG genes, often of other species, which seem to stand in for this genome's matching genes.

reaction | equation | compartment | EC | gene rule | PMID
L-Cystine L-Cysteine-Lyase (Deaminating) | L-Cystine + H2O ⇌ Thiocysteine + NH3 + Pyruvate | cytosol | 4.4.1.1, 4.4.1.8 | cdf:CD630_34410 or cdf:CD630_26960 or cdc:CD196_2330 or fpe:Ferpe_0257 or cdc:CD196_2817 or cdf:CD630_27330 | -
3-Mercaptopyruvate:cyanide sulfurtransferase | Mercaptopyruvate + Sulfite ⇌ Pyruvate + H2S2O3 | cytosol | 2.8.1.2 | cdf:CD630_15350 | -
Beta-cystathionase | (2R)-2-azaniumyl-4-{[(2R)-2-azaniumyl-2-carboxylatoethyl]sulfanyl}butanoate + H2O → Homocysteine + NH3 + Pyruvate | cytosol | 4.4.1.8 | cdf:CD630_34410 or cdf:CD630_26960 or cdc:CD196_2330 or fpe:Ferpe_0257 or cdc:CD196_2817 or cdf:CD630_27330 | -
5-Methyltetrahydrofolate:L-homocysteine S-methyltransferase | 5-Methyltetrahydrofolate + Homocysteine ⇌ L-Methionine + Tetrahydrofolate | cytosol | 2.1.1.13 | cdf:CD630_35960 or eel:EUBELI_01383 | -
L-Methionine methanethiol-lyase (deaminating) | H2O + L-Methionine → 2-Oxobutyrate + MTTL + NH3 | cytosol | 4.4.1.11 | cdf:CD630_35770 or cbi:CLJ_B0032 | -
2-keto-4-methylthiobutyrate transamination | 4-methylthio 2-oxobutyrate + L-Glutamate ⇌ 2-Oxoglutarate + L-Methionine | cytosol | 2.6.1.5, 2.6.1.57 | mdv:C5Q96_00430 or cdf:CD630_23820 | -
L-Cysteate:2-oxoglutarate aminotransferase | L-Cysteate + 2-Oxoglutarate ⇌ 3-Sulfopyruvate + L-Glutamate | cytosol | 2.6.1.1 | cdf:CD630_01070 or pdc:CDIF630_03092 or cdf:CD630_13390 | -
3-Sulfino-L-Alanine:2-Oxoglutarate Aminotransferase | 3-Sulfinoalanine + 2-Oxoglutarate ⇌ 3-Sulfinopyruvate + L-Glutamate | cytosol | 2.6.1.1 | cdf:CD630_01070 or pdc:CDIF630_03092 or cdf:CD630_13390 | -
Methionine Adenosyltransferase | H2O + ATP + L-Methionine → Phosphate + PPi + S-Adenosyl-L-methionine + H+ | cytosol | 2.5.1.6 | cdf:CD630_01300 | -
DNA (cytosine-5-)-methyltransferase | DNA cytosine + S-Adenosyl-L-methionine ⇌ DNA 5-methylcytosine + S-Adenosyl-homocysteine + H+ | cytosol | 2.1.1.37 | rto:RTO_14860 or kan:IMCC3317_00230 or dsw:QR90_05065 or carg:RSJ17_01985 | -
ADENOSYLHOMOCYSTEINASE-RXN | H2O + S-Adenosyl-homocysteine ⇌ Homocysteine + Adenosine | cytosol | 3.3.1.1 | prg:RB151_009590 | -
S-Adenosyl-L-homocysteine homocysteinylribohydrolase | H2O + S-Adenosyl-homocysteine ⇌ S-Ribosylhomocysteine + Adenine | cytosol | 3.2.2.9 | cdf:CD630_26110 | -
5'-methylthioadenosine nucleosidase | H2O + 5-Methylthioadenosine ⇌ 5-Methylthio-D-ribose + Adenine | cytosol | 3.2.2.16, 3.2.2.9 | cdf:CD630_26110 | -
S-(5-deoxy-D-ribos-5-yl)-L-homocysteine homocysteine-lyase[(4S)-4,5-dihydroxypentan-2,3-dione-forming] | S-Ribosylhomocysteine → N-(3-Oxododecanoyl)homoserine lactone + Homocysteine | cytosol | 4.4.1.21 | cdf:CD630_35980 | -
Adenosylmethionine Decarboxylase | S-Adenosyl-L-methionine + H+ → CO2 + S-Adenosylmethioninamine | cytosol | 4.1.1.50 | cdf:CD630_08890 | -
Putrescine Aminopropyltransferase | Putrescine + S-Adenosylmethioninamine ⇌ Spermidine + H+ + 5-Methylthioadenosine | cytosol | 2.5.1.16 | cdf:CD630_08900 | -
S-Adenosylmethioninamine:Spermidine 3-Aminopropyltransferase | Spermine + H+ + 5-Methylthioadenosine ⇌ Spermidine + S-Adenosylmethioninamine | cytosol | 2.5.1.16, 2.5.1.22 | cdf:CD630_08900 | -
Homoserine O-Succinyltransferase | Succinyl-CoA + L-Homoserine → O-Succinyl-L-homoserine + CoA | cytosol | 2.3.1.46 | cdf:CD630_18260 | -
Acetyl-CoA:L-homoserine O-acetyltransferase | Acetyl-CoA + L-Homoserine → CoA + O-Acetyl-L-homoserine | cytosol | 2.3.1.31 | cdf:CD630_18260 | -
O-Acetyl-L-Homoserine:Hydrogen Sulfide S-(3-Amino-3-Carboxypropyl)Transferase | O-Acetyl-L-homoserine + H2S → Acetate + Homocysteine | cytosol | 2.5.1.49, 4.2.99.10 | cdf:CD630_18250 | -
Serine Acetyltransferase | Acetyl-CoA + L-Serine ⇌ CoA + O-Acetyl-L-serine | cytosol | 2.3.1.30 | cdf:CD630_15950 or bsym:CIT39_05030 | -
Cysteine Synthase | H2S + O-Acetyl-L-serine → Acetate + L-Cysteine | cytosol | 2.5.1.47, 2.5.1.65 | pfla:Pflav_073950 or cdf:CD630_16650 or cdf:CD630_15940 | -
L-Cysteine Hydrogen-Sulfide-Lyase (Deaminating; Pyruvate-Forming) | L-Cysteine + H2O → H2S + NH3 + Pyruvate + H+ | cytosol | 4.1.99.1, 4.4.1.1, 4.4.1.28 | cdf:CD630_34410 or cdf:CD630_26960 or cdc:CD196_2330 or mvu:Metvu_0638 or fpe:Ferpe_0257 or cdc:CD196_2817 or cdf:CD630_27330 | -
3-Sulfino-L-alanine 4-carboxy-lyase | 3-Sulfinoalanine + H+ ⇌ Sulfur dioxide + L-Alanine | cytosol | 4.1.1.12 | cdf:CD630_25150 | -
L-Serine hydro-lyase (deaminating) | L-Serine ⇌ Dehydroalanine + H2O | cytosol | 4.3.1.17 | cdf:CD630_32220 | -
3-Mercaptolactate:NAD+ oxidoreductase | 3-Mercaptolactate + NAD ⇌ NADH + H+ + Mercaptopyruvate | cytosol | 1.1.1.27 | cdf:CD630_21640 | -

Genes: cdf:CD630_34410, cdf:CD630_26960, cdc:CD196_2330, mvu:Metvu_0638, fpe:Ferpe_0257, cdc:CD196_2817, cdf:CD630_27330, cdf:CD630_18250, cdf:CD630_35960, eel:EUBELI_01383, rto:RTO_14860, kan:IMCC3317_00230, dsw:QR90_05065, carg:RSJ17_01985, cdf:CD630_18260, cdf:CD630_35980, cdf:CD630_35770, cbi:CLJ_B0032, prg:RB151_009590, cdf:CD630_01070, pdc:CDIF630_03092, cdf:CD630_13390, cdf:CD630_08900, cdf:CD630_15350, cdf:CD630_15950, bsym:CIT39_05030, mdv:C5Q96_00430, cdf:CD630_23820, cdf:CD630_26110, cdf:CD630_01300, cdf:CD630_25150, pfla:Pflav_073950, cdf:CD630_16650, cdf:CD630_15940, cdf:CD630_08890, cdf:CD630_32220, cdf:CD630_21640